Path2Models BMID000000140704: Biosynthesis of unsaturated fatty acids
Organism: Mycobacterium sp. (strain MCS)
18 reactions and 26 genes.
The model assigns no subsystems; reactions are grouped by the KEGG pathway of their KEGG reaction, so a group may be only a fragment of its pathway. Arrows are two-way because the pipeline did not curate directions.

reaction | equation | compartment | EC | gene rule | PMID
Acyl-[acyl-carrier-protein],hydrogen-donor:oxygen oxidoreductase | Oleoyl-[acyl-carrier protein] + 2 H2O + an oxidized electron acceptor ⇌ Octadecanoyl-[acyl-carrier protein] + AH2 + dioxygen | intracellular | 1.14.19.2 | Mmcs_4130 or Mmcs_4511 or Mmcs_4940 | -
R07765 | H(+) + NADH(2-) + (2E)-Octadecenoyl-[acp] ⇌ Octadecanoyl-[acyl-carrier protein] + NAD(+) | intracellular | 1.3.1.93 | Mmcs_3648 | -
steroyl-CoA,hydrogen-donor:oxygen oxidoreductase | 2 H(+) + 2 ferrocytochrome b5 + stearoyl-CoA(4-) + dioxygen ⇌ 2 ferricytochrome b5 + 2 H2O + oleoyl-CoA(4-) | intracellular | 1.14.19.1 | Mmcs_4130 or Mmcs_4511 or Mmcs_4940 or MetaCyc_GHQ8_405_MONOMER or MetaCyc_GHQ8_1268_MONOMER or MetaCyc_GHQ8_1368_MONOMER or MetaCyc_GHQ8_2286_MONOMER or MetaCyc_GHQ8_3607_MONOMER or MetaCyc_GHQ8_4172_MONOMER or MetaCyc_GHQ8_4562_MONOMER or MetaCyc_GHQ8_4995_MONOMER | -
Oleoyl-CoA hydrolase | H2O + oleoyl-CoA(4-) ⇌ H(+) + CoA + oleate | intracellular | 3.1.2.-, 3.1.2.2, 3.1.2.20 | Mmcs_2249 or Mmcs_3041 | -
R07762 | CO(2) + 3-Oxostearoyl-[acp] + holo-[acyl-carrier protein] ⇌ carboxyacetyl-[acyl-carrier protein] + palmitoyl-[acyl-carrier protein] | intracellular | 2.3.1.179, 2.3.1.199, 2.3.1.41 | Mmcs_0783 or Mmcs_3648 | -
R07763 | H(+) + 3-Oxostearoyl-[acp] + NADPH ⇌ 3-Hydroxyoctadecanoyl-[acp] + NADP(+) | intracellular | 1.1.1.100 | Mmcs_0190 or Mmcs_0240 or Mmcs_1499 or Mmcs_1757 or Mmcs_4620 or Mmcs_4692 or Mmcs_3648 | -
R07764 | H2O + (2E)-Octadecenoyl-[acp] ⇌ 3-Hydroxyoctadecanoyl-[acp] | intracellular | 4.2.1.134 | Mmcs_3648 | -
R07759 | H(+) + 3-oxooctadecanoyl-CoA(4-) + NADPH ⇌ 3-hydroxyoctadecanoyl-CoA(4-) + NADP(+) | intracellular | 1.1.1.-, 1.1.1.211, 1.1.1.330 | Mmcs_0190 or Mmcs_0240 or Mmcs_1499 or Mmcs_1757 or Mmcs_4620 or Mmcs_4692 | -
R07760 | H2O + trans-2-octadecenoyl-CoA(4-) ⇌ 3-hydroxyoctadecanoyl-CoA(4-) | intracellular | 4.2.1.-, 4.2.1.134, 4.2.1.17, 4.2.1.74 | - | -
R07950 | FAD + (6Z,9Z,12Z,15Z,18Z)-Tetracosapentaenoyl-CoA ⇌ FADH2 + (2E,6Z,9Z,12Z,15Z,18Z)-Tetracosahexa-2,6,9,12,15,18-enoyl-CoA | intracellular | 1.3.3.6 | Mmcs_3435 | -
R07951 | H2O + (2E,6Z,9Z,12Z,15Z,18Z)-Tetracosahexa-2,6,9,12,15,18-enoyl-CoA ⇌ (6Z,9Z,12Z,15Z,18Z)-3-Hydroxytetracosapenta-6,9,12,15,18-enoyl-CoA | intracellular | 4.2.1.- | Mmcs_4492 | -
Stearoyl-CoA hydrolase | H2O + stearoyl-CoA(4-) ⇌ H(+) + CoA + stearate | intracellular | 3.1.2.2, 3.1.2.20 | Mmcs_2249 or Mmcs_3041 | -
Palmitoyl-CoA hydrolase | H2O + palmitoyl-CoA ⇌ H(+) + palmitate + CoA | intracellular | 3.1.2.2, 3.1.2.22 | Mmcs_2249 or Mmcs_3041 or Mmcs_3282 or Mmcs_3602 or MetaCyc_GHQ8_2267_MONOMER | -
R07934 | FAD + (6Z,9Z,12Z,15Z,18Z,21Z)-Tetracosahexaenoyl-CoA ⇌ FADH2 + (2E,6Z,9Z,12Z,15Z,18Z,21Z)-Tetracosahepta-2,6,9,12,15,18,21-enoyl- CoA | intracellular | 1.3.3.6 | Mmcs_3435 | -
R07935 | H2O + (2E,6Z,9Z,12Z,15Z,18Z,21Z)-Tetracosahepta-2,6,9,12,15,18,21-enoyl- CoA ⇌ (6Z,9Z,12Z,15Z,18Z,21Z)-3-Hydroxytetracosahexa-6,9,12,15,18,21- enoyl-CoA | intracellular | 4.2.1.-, 4.2.1.74 | Mmcs_4492 | -
Icosanoyl-CoA hydrolase | H(+) + CoA + arachidate ⇌ icosanoyl-CoA(4-) + H2O | intracellular | 3.1.2.2 | MetaCyc_GHQ8_2267_MONOMER | -
R08179 | H(+) + CoA + all-cis-5,8,11,14,17-icosapentaenoate ⇌ eicosapentaenoyl-CoA + H2O | intracellular | 3.1.2.2 | MetaCyc_GHQ8_2267_MONOMER | -
R08182 | H(+) + CoA + all-cis-icosa-8,11,14-trienoate ⇌ dihomo γ-linolenoyl-CoA + H2O | intracellular | 3.1.2.2 | MetaCyc_GHQ8_2267_MONOMER | -